A KEGG organism pathway
Organism: Metabacillus sediminilitoris (Prokaryotes > Bacteria > Bacilli > Metabacillus)
The steps and any description are KEGG's general ones. This genome's genes are matched to them by orthology.

Reaction sequence 1:
(1) beta-D-Glucose 6-phosphate => D-Glucono-1,5-lactone 6-phosphate. beta-D-Glucose 6-phosphate + NADP+ <=> D-Glucono-1,5-lactone 6-phosphate + NADPH + H+ (R02736, EC 1.1.1.363, 1.1.1.49). Catalysed by glucose-6-phosphate 1-dehydrogenase: GMB29_08310, GMB29_18855. Alternatively: beta-D-Glucose 6-phosphate + NAD+ <=> D-Glucono-1,5-lactone 6-phosphate + NADH + H+ (R10907, EC 1.1.1.363). Catalysed by glucose-6-phosphate 1-dehydrogenase: GMB29_08310, GMB29_18855.
(2) D-Glucono-1,5-lactone 6-phosphate => 6-Phospho-D-gluconate. D-Glucono-1,5-lactone 6-phosphate + H2O <=> 6-Phospho-D-gluconate (R02035, EC 3.1.1.31). Catalysed by 6-phosphogluconolactonase: GMB29_15395.
(3) 6-Phospho-D-gluconate => D-Ribulose 5-phosphate. 6-Phospho-D-gluconate + NADP+ <=> D-Ribulose 5-phosphate + CO2 + NADPH + H+ (R01528, EC 1.1.1.44). Catalysed by 6-phosphogluconate dehydrogenase: gnd (GMB29_04360), gndA (GMB29_07315), gnd (GMB29_08320). Alternatively: 6-Phospho-D-gluconate + NAD+ <=> D-Ribulose 5-phosphate + CO2 + NADH + H+ (R10221, EC 1.1.1.343). Catalysed by 6-phosphogluconate dehydrogenase: gnd, gndA.
(4) D-Ribulose 5-phosphate <=> D-Xylulose 5-phosphate (R01529, EC 5.1.3.1). Catalysed by ribulose-phosphate 3-epimerase: rpe (GMB29_06185), GMB29_17625.
(5) From the product of step 3: D-Ribulose 5-phosphate <=> D-Ribose 5-phosphate. D-Ribose 5-phosphate <=> D-Ribulose 5-phosphate (R01056, EC 5.3.1.6). Catalysed by ribose 5-phosphate isomerase A: rpiA (GMB29_07625), rpiA (GMB29_08305); ribose 5-phosphate isomerase B: rpiB (GMB29_08975), rpiB (GMB29_25625).
(6) D-Ribose 5-phosphate + D-Xylulose 5-phosphate <=> Sedoheptulose 7-phosphate + D-Glyceraldehyde 3-phosphate. Sedoheptulose 7-phosphate + D-Glyceraldehyde 3-phosphate <=> D-Ribose 5-phosphate + D-Xylulose 5-phosphate (R01641, EC 2.2.1.1). Catalysed by transketolase: tkt (GMB29_08315), GMB29_08940, GMB29_08945, tkt (GMB29_23455).
(7) Sedoheptulose 7-phosphate + D-Glyceraldehyde 3-phosphate <=> D-Erythrose 4-phosphate + D-Fructose 6-phosphate (R08575, EC 2.2.1.2). Catalysed by transaldolase: fsa (GMB29_08325).
(8) D-Erythrose 4-phosphate + D-Xylulose 5-phosphate <=> D-Fructose 6-phosphate + D-Glyceraldehyde 3-phosphate. D-Fructose 6-phosphate + D-Glyceraldehyde 3-phosphate <=> D-Erythrose 4-phosphate + D-Xylulose 5-phosphate (R01067, EC 2.2.1.1). Catalysed by transketolase: tkt, GMB29_08940, GMB29_08945.
(9) D-Fructose 6-phosphate <=> alpha-D-Glucose 6-phosphate. alpha-D-Glucose 6-phosphate <=> D-Fructose 6-phosphate (R13199, EC 5.3.1.9). Catalysed by glucose-6-phosphate isomerase: GMB29_08330, GMB29_22665; glucose-6-phosphate isomerase, archaeal: GMB29_22455.
(10) alpha-D-Glucose 6-phosphate <=> beta-D-Glucose 6-phosphate (R02739, EC 5.3.1.9). Catalysed by glucose-6-phosphate isomerase: GMB29_08330, GMB29_22665; glucose-6-phosphate isomerase, archaeal: GMB29_22455.

Reaction sequence 2:
(1) alpha-D-Glucose => alpha-D-Glucose 6-phosphate. ATP + alpha-D-Glucose <=> ADP + alpha-D-Glucose 6-phosphate (R01786, EC 2.7.1.2). Catalysed by glucokinase: GMB29_19615.
(2) alpha-D-Glucose 6-phosphate <=> D-Fructose 6-phosphate. Reaction R13199 (GMB29_08330, GMB29_22665, GMB29_22455), as in step 9 of reaction sequence 1.
(3) D-Fructose 6-phosphate => D-Fructose 1,6-bisphosphate. ATP + D-Fructose 6-phosphate <=> ADP + D-Fructose 1,6-bisphosphate (R00756, EC 2.7.1.11). Catalysed by 6-phosphofructokinase 1: pfkA (GMB29_16990), pfkA (GMB29_20885), GMB29_23460.
(4) D-Fructose 1,6-bisphosphate <=> Glycerone phosphate + D-Glyceraldehyde 3-phosphate (R01068, EC 4.1.2.13). Catalysed by fructose-bisphosphate aldolase, class II: GMB29_06295, GMB29_09590, GMB29_24460, GMB29_25155, GMB29_25160, GMB29_25730.
(5) Glycerone phosphate <=> D-Glyceraldehyde 3-phosphate. D-Glyceraldehyde 3-phosphate <=> Glycerone phosphate (R01015, EC 5.3.1.1). Catalysed by triosephosphate isomerase (TIM): GMB29_23880.
(6) D-Glyceraldehyde 3-phosphate <=> 3-Phospho-D-glyceroyl phosphate. D-Glyceraldehyde 3-phosphate + Orthophosphate + NAD+ <=> 3-Phospho-D-glyceroyl phosphate + NADH + H+ (R01061, EC 1.2.1.12, 1.2.1.59). Catalysed by glyceraldehyde 3-phosphate dehydrogenase (phosphorylating): gap (GMB29_23890); glyceraldehyde-3-phosphate dehydrogenase (NAD(P)+) (phosphorylating): GMB29_10690, GMB29_20800. Alternatively: D-Glyceraldehyde 3-phosphate + Orthophosphate + NADP+ <=> 3-Phospho-D-glyceroyl phosphate + NADPH + H+ (R01063, EC 1.2.1.59). Catalysed by glyceraldehyde-3-phosphate dehydrogenase (NAD(P)+) (phosphorylating): GMB29_10690, GMB29_20800.
(7) 3-Phospho-D-glyceroyl phosphate <=> 3-Phospho-D-glycerate. ATP + 3-Phospho-D-glycerate <=> ADP + 3-Phospho-D-glyceroyl phosphate (R01512, EC 2.7.2.3). Catalysed by phosphoglycerate kinase: pgk (GMB29_23885).
(8) 3-Phospho-D-glycerate <=> 2-Phospho-D-glycerate. 2-Phospho-D-glycerate <=> 3-Phospho-D-glycerate (R01518, EC 5.4.2.12). Catalysed by 2,3-bisphosphoglycerate-independent phosphoglycerate mutase: GMB29_23875.
(9) 2-Phospho-D-glycerate <=> Phosphoenolpyruvate. 2-Phospho-D-glycerate <=> Phosphoenolpyruvate + H2O (R00658, EC 4.2.1.11). Catalysed by enolase 1/2/3: GMB29_23870.
(10) Phosphoenolpyruvate => Pyruvate. ATP + Pyruvate <=> ADP + Phosphoenolpyruvate (R00200, EC 2.7.1.40). Catalysed by pyruvate kinase: pyk (GMB29_20880), pyk (GMB29_24175).

Reaction sequence 3:
(1) Acetyl-CoA + Oxaloacetate <=> Citrate. Citrate + CoA <=> Acetyl-CoA + H2O + Oxaloacetate (R00351, EC 2.3.3.1, 2.3.3.5). Catalysed by citrate synthase: citZ (GMB29_20860).
(2) Citrate => Isocitrate. Citrate <=> cis-Aconitate + H2O (R01325, EC 4.2.1.3). Catalysed by aconitate hydratase: acnA (GMB29_13990). Then: Isocitrate <=> cis-Aconitate + H2O (R01900, EC 4.2.1.3). Catalysed by aconitate hydratase: acnA. Alternatively: Citrate <=> Isocitrate (R01324, EC 4.2.1.3). Catalysed by aconitate hydratase: acnA.
(3) Isocitrate => 2-Oxoglutarate. Isocitrate + NADP+ <=> Oxalosuccinate + NADPH + H+ (R01899, EC 1.1.1.42). Catalysed by isocitrate dehydrogenase: GMB29_20855. Then: Oxalosuccinate <=> 2-Oxoglutarate + CO2 (R00268, EC 1.1.1.42). Catalysed by isocitrate dehydrogenase: GMB29_20855. Alternatively: Isocitrate + NADP+ <=> 2-Oxoglutarate + CO2 + NADPH + H+ (R00267, EC 1.1.1.42). Catalysed by isocitrate dehydrogenase: GMB29_20855.
(4) 2-Oxoglutarate + Enzyme N6-(lipoyl)lysine => [Dihydrolipoyllysine-residue succinyltransferase] S-succinyldihydrolipoyllysine. 2-Oxoglutarate + Thiamin diphosphate <=> 3-Carboxy-1-hydroxypropyl-ThPP + CO2 (R00621, EC 1.2.4.2). Catalysed by 2-oxoglutarate dehydrogenase E1 component: GMB29_05645, sucA (GMB29_15760). Then: 3-Carboxy-1-hydroxypropyl-ThPP + Enzyme N6-(lipoyl)lysine <=> [Dihydrolipoyllysine-residue succinyltransferase] S-succinyldihydrolipoyllysine + Thiamin diphosphate (R03316, EC 1.2.4.2). Catalysed by 2-oxoglutarate dehydrogenase E1 component: GMB29_05645, sucA. Alternatively: 2-Oxoglutarate + Enzyme N6-(lipoyl)lysine <=> [Dihydrolipoyllysine-residue succinyltransferase] S-succinyldihydrolipoyllysine + CO2 (R01700, EC 1.2.4.2). Catalysed by 2-oxoglutarate dehydrogenase E1 component: GMB29_05645, sucA.
(5) [Dihydrolipoyllysine-residue succinyltransferase] S-succinyldihydrolipoyllysine => Succinyl-CoA + Enzyme N6-(dihydrolipoyl)lysine. Succinyl-CoA + Enzyme N6-(dihydrolipoyl)lysine <=> CoA + [Dihydrolipoyllysine-residue succinyltransferase] S-succinyldihydrolipoyllysine (R02570, EC 2.3.1.61). Catalysed by 2-oxoglutarate dehydrogenase E2 component (dihydrolipoamide succinyltransferase): odhB (GMB29_05650), odhB (GMB29_15755).
(6) Enzyme N6-(dihydrolipoyl)lysine => Enzyme N6-(lipoyl)lysine. Enzyme N6-(dihydrolipoyl)lysine + NAD+ <=> Enzyme N6-(lipoyl)lysine + NADH + H+ (R07618, EC 1.8.1.4). Catalysed by dihydrolipoyl dehydrogenase: lpdA (GMB29_06090), lpdA (GMB29_07590), lpdA (GMB29_10955), lpdA (GMB29_18230), lpdA (GMB29_18995).
- Alternative to steps 4-5: 2-Oxoglutarate <=> Succinyl-CoA. 2 Reduced ferredoxin + Succinyl-CoA + CO2 + 2 H+ <=> 2 Oxidized ferredoxin + 2-Oxoglutarate + CoA (R01197, EC 1.2.7.11, 1.2.7.3). Catalysed by 2-oxoglutarate/2-oxoacid ferredoxin oxidoreductase subunit alpha: GMB29_17015; 2-oxoglutarate/2-oxoacid ferredoxin oxidoreductase subunit beta: GMB29_17010.
(7) Succinyl-CoA <=> Succinate. ATP + Succinate + CoA <=> ADP + Orthophosphate + Succinyl-CoA (R00405, EC 6.2.1.5). Catalysed by succinyl-CoA synthetase alpha subunit: sucD (GMB29_17480); succinyl-CoA synthetase beta subunit: sucC (GMB29_17485).
(8) Succinate <=> Fumarate. Quinone + Succinate <=> Hydroquinone + Fumarate (R02164, EC 1.3.5.1). Catalysed by succinate dehydrogenase flavoprotein subunit: sdhA (GMB29_20620); succinate dehydrogenase iron-sulfur subunit: sdhB (GMB29_20615); succinate dehydrogenase cytochrome b subunit: GMB29_20625.
(9) Fumarate <=> (S)-Malate. (S)-Malate <=> Fumarate + H2O (R01082, EC 4.2.1.2). Catalysed by fumarate hydratase, class I: GMB29_02395; fumarate hydratase, class II: fumC (GMB29_23310).
(10) (S)-Malate => Oxaloacetate. (S)-Malate + NAD+ <=> Oxaloacetate + NADH + H+ (R00342, EC 1.1.1.37). Catalysed by malate dehydrogenase: mdh (GMB29_20850). Alternatively: (S)-Malate + Quinone <=> Oxaloacetate + Hydroquinone (R00361, EC 1.1.5.4). Catalysed by malate dehydrogenase (quinone): GMB29_09180, GMB29_10700.

Reaction sequence 4:
(1) D-Ribulose 5-phosphate + Formaldehyde <=> D-arabino-Hex-3-ulose 6-phosphate (R05338, EC 4.1.2.43). Catalysed by 3-hexulose-6-phosphate synthase: GMB29_08440.
(2) D-arabino-Hex-3-ulose 6-phosphate <=> D-Fructose 6-phosphate (R05339, EC 5.3.1.27). Catalysed by 6-phospho-3-hexuloisomerase: hxlB (GMB29_08445).
(3) D-Fructose 6-phosphate => D-Fructose 1,6-bisphosphate. Reaction R00756 (pfkA, GMB29_23460), as in step 3 of reaction sequence 2.
(4) D-Fructose 1,6-bisphosphate <=> D-Glyceraldehyde 3-phosphate. Reaction R01068 (GMB29_06295, GMB29_09590, GMB29_24460, GMB29_25155, GMB29_25160, GMB29_25730), as in step 4 of reaction sequence 2.

Reaction sequence 5:
(1) Acetyl-CoA + Oxaloacetate <=> Citrate. Reaction R00351 (citZ), as in step 1 of reaction sequence 3.
(2) Citrate => cis-Aconitate. Reaction R01325 (acnA), as in step 2 of reaction sequence 3.
(3) cis-Aconitate => Isocitrate. Reaction R01900 (acnA), as in step 2 of reaction sequence 3.
(4) Isocitrate => Glyoxylate. Isocitrate <=> Succinate + Glyoxylate (R00479, EC 4.1.3.1). Catalysed by isocitrate/methylisocitrate lyase: aceA (GMB29_04525).
(5) Acetyl-CoA + Glyoxylate <=> (S)-Malate. (S)-Malate + CoA <=> Acetyl-CoA + H2O + Glyoxylate (R00472, EC 2.3.3.9). Catalysed by malate synthase: aceB (GMB29_04520).
(6) (S)-Malate <=> Oxaloacetate. Reaction R00342 (mdh), as in step 10 of reaction sequence 3.

Reaction sequence 6:
(1) Glycine + Lipoylprotein <=> [Protein]-S8-aminomethyldihydrolipoyllysine + CO2 (R03425, EC 1.4.4.2). Catalysed by glycine cleavage system P protein (glycine dehydrogenase) subunit 1: GMB29_06065, GMB29_19250; glycine cleavage system P protein (glycine dehydrogenase) subunit 2: GMB29_06070, GMB29_19245.
(2) [Protein]-S8-aminomethyldihydrolipoyllysine + Tetrahydrofolate <=> Dihydrolipoylprotein + 5,10-Methylenetetrahydrofolate + Ammonia (R04125, EC 2.1.2.10). Catalysed by glycine cleavage system T protein (aminomethyltransferase): gcvT (GMB29_06055), gcvT (GMB29_19255).
(3) Dihydrolipoylprotein => Lipoylprotein. Dihydrolipoylprotein + NAD+ <=> Lipoylprotein + NADH + H+ (R03815, EC 1.8.1.4). Catalysed by dihydrolipoyl dehydrogenase: lpdA.
(4) From the substrate of step 2: Glycine + Tetrahydrofolate => Ammonia + 5,10-Methylenetetrahydrofolate. Glycine + Tetrahydrofolate + NAD+ <=> 5,10-Methylenetetrahydrofolate + Ammonia + CO2 + NADH + H+ (R01221, EC 1.4.1.27). Catalysed by glycine cleavage system P protein (glycine dehydrogenase) subunit 1: GMB29_06065, GMB29_19250; glycine cleavage system P protein (glycine dehydrogenase) subunit 2: GMB29_06070, GMB29_19245; dihydrolipoyl dehydrogenase: lpdA; glycine cleavage system T protein (aminomethyltransferase): gcvT; glycine cleavage system H protein: gcvH (GMB29_06060), gcvH (GMB29_23155).

Reaction sequence 7:
(1) 3-Phospho-D-glycerate => 3-Phosphonooxypyruvate. 3-Phospho-D-glycerate + NAD+ <=> 3-Phosphonooxypyruvate + NADH + H+ (R01513, EC 1.1.1.95). Catalysed by D-3-phosphoglycerate dehydrogenase / 2-oxoglutarate reductase: GMB29_13560, GMB29_16760, GMB29_21860.
(2) 3-Phosphonooxypyruvate => O-Phospho-L-serine. O-Phospho-L-serine + 2-Oxoglutarate <=> 3-Phosphonooxypyruvate + L-Glutamate (R04173, EC 2.6.1.52). Catalysed by phosphoserine aminotransferase: serC (GMB29_04220).
(3) O-Phospho-L-serine => L-Serine. O-Phospho-L-serine + H2O <=> L-Serine + Orthophosphate (R00582, EC 3.1.3.3). Catalysed by phosphoserine phosphatase: GMB29_12870.

Reaction sequence 8:
(1) L-Serine => O-Acetyl-L-serine. L-Serine + Acetyl-CoA <=> O-Acetyl-L-serine + CoA (R00586, EC 2.3.1.30). Catalysed by serine O-acetyltransferase: cysE (GMB29_00615).
(2) O-Acetyl-L-serine + Hydrogen sulfide => L-Cysteine. O-Acetyl-L-serine + Hydrogen sulfide <=> L-Cysteine + Acetate (R00897, EC 2.5.1.47). Catalysed by cysteine synthase: cysK (GMB29_00435), cysK (GMB29_21255).

Reaction sequence 9:
(1) Acetyl-CoA <=> Acetyl phosphate. Acetyl-CoA + Orthophosphate <=> CoA + Acetyl phosphate (R00230, EC 2.3.1.8). Catalysed by phosphate acetyltransferase: pta (GMB29_25870).
(2) Acetyl phosphate <=> Acetate. ATP + Acetate <=> ADP + Acetyl phosphate (R00315, EC 2.7.2.1). Catalysed by acetate kinase: GMB29_10685, GMB29_20985.

Reaction sequence 10 (genes listed for only part of it):
(1) CO2 + D-Ribulose 1,5-bisphosphate => 3-Phospho-D-glycerate. Reaction R00024. No gene is listed for this step.
(2) 3-Phospho-D-glycerate <=> 3-Phospho-D-glyceroyl phosphate. Reaction R01512 (pgk), as in step 7 of reaction sequence 2.
(3) 3-Phospho-D-glyceroyl phosphate <=> D-Glyceraldehyde 3-phosphate. Reaction R01061 (gap, GMB29_10690, GMB29_20800), as in step 6 of reaction sequence 2. Alternatively: Reaction R01063 (GMB29_10690, GMB29_20800), as in step 6 of reaction sequence 2.
(4) D-Glyceraldehyde 3-phosphate <=> Glycerone phosphate. Reaction R01015 (GMB29_23880), as in step 5 of reaction sequence 2.
(5) D-Glyceraldehyde 3-phosphate + Glycerone phosphate <=> D-Fructose 1,6-bisphosphate. Reaction R01068 (GMB29_06295, GMB29_09590, GMB29_24460, GMB29_25155, GMB29_25160, GMB29_25730), as in step 4 of reaction sequence 2.
(6) D-Fructose 1,6-bisphosphate => D-Fructose 6-phosphate. D-Fructose 1,6-bisphosphate + H2O <=> D-Fructose 6-phosphate + Orthophosphate (R00762, EC 3.1.3.11). Catalysed by fructose-1,6-bisphosphatase II: glpX (GMB29_08300), glpX (GMB29_25720).
(7) D-Fructose 6-phosphate + D-Glyceraldehyde 3-phosphate <=> D-Erythrose 4-phosphate + D-Xylulose 5-phosphate. Reaction R01067 (tkt, GMB29_08940, GMB29_08945), as in step 8 of reaction sequence 1.
(8) D-Erythrose 4-phosphate + Glycerone phosphate => Sedoheptulose 1,7-bisphosphate. Sedoheptulose 1,7-bisphosphate <=> Glycerone phosphate + D-Erythrose 4-phosphate (R01829, EC 4.1.2.13). Catalysed by fructose-bisphosphate aldolase, class II: GMB29_06295, GMB29_09590, GMB29_24460, GMB29_25155, GMB29_25160, GMB29_25730.
(9) From the product of step 7: D-Erythrose 4-phosphate + D-Fructose 6-phosphate <=> Sedoheptulose 7-phosphate + D-Glyceraldehyde 3-phosphate. Reaction R08575 (fsa), as in step 7 of reaction sequence 1.
(10) From the product of step 8: Sedoheptulose 1,7-bisphosphate => Sedoheptulose 7-phosphate. Reaction R01845. No gene is listed for this step.
(11) Sedoheptulose 7-phosphate + D-Glyceraldehyde 3-phosphate <=> D-Ribose 5-phosphate + D-Xylulose 5-phosphate. Reaction R01641 (tkt, GMB29_08940, GMB29_08945), as in step 6 of reaction sequence 1.
(12) D-Ribose 5-phosphate <=> D-Ribulose 5-phosphate. Reaction R01056 (rpiA, rpiB), as in step 5 of reaction sequence 1.
(13) From the product of step 11: D-Xylulose 5-phosphate <=> D-Ribulose 5-phosphate. Reaction R01529 (rpe, GMB29_17625), as in step 4 of reaction sequence 1.
(14) D-Ribulose 5-phosphate => D-Ribulose 1,5-bisphosphate. Reaction R01523. No gene is listed for this step.

Reaction sequence 11 (genes listed for only part of it):
(1) Acetyl-CoA <=> Pyruvate. 2 Reduced ferredoxin + Acetyl-CoA + CO2 + 2 H+ <=> 2 Oxidized ferredoxin + Pyruvate + CoA (R01196, EC 1.2.7.11). Catalysed by 2-oxoglutarate/2-oxoacid ferredoxin oxidoreductase subunit alpha: GMB29_17015; 2-oxoglutarate/2-oxoacid ferredoxin oxidoreductase subunit beta: GMB29_17010.
(2) Pyruvate => Phosphoenolpyruvate. ATP + Pyruvate + Orthophosphate <=> AMP + Phosphoenolpyruvate + Diphosphate (R00206, EC 2.7.9.1). Catalysed by pyruvate, orthophosphate dikinase: GMB29_06125.
(3) Phosphoenolpyruvate => Oxaloacetate. Orthophosphate + Oxaloacetate <=> H2O + Phosphoenolpyruvate + CO2 (R00345, EC 4.1.1.31). Catalysed by phosphoenolpyruvate carboxylase: GMB29_06990.
- Alternative to steps 2-3: Pyruvate => Oxaloacetate. ATP + Pyruvate + HCO3- <=> ADP + Orthophosphate + Oxaloacetate (R00344, EC 6.4.1.1). Catalysed by pyruvate carboxylase: pyc (GMB29_18130).
(4) Oxaloacetate <=> (S)-Malate. Reaction R00342 (mdh), as in step 10 of reaction sequence 3.
(5) (S)-Malate <=> Fumarate. Reaction R01082 (GMB29_02395, fumC), as in step 9 of reaction sequence 3.
(6) Fumarate <=> Succinate. Reaction R02164 (sdhA, sdhB, GMB29_20625), as in step 8 of reaction sequence 3.
(7) Succinate <=> Succinyl-CoA. Reaction R00405 (sucD, sucC), as in step 7 of reaction sequence 3.
(8) Succinyl-CoA <=> 2-Oxoglutarate. Reaction R01197 (GMB29_17015, GMB29_17010), as in the alternative to steps 4-5 of reaction sequence 3.
(9) 2-Oxoglutarate <=> Isocitrate. Reaction R00267 (GMB29_20855), as in step 3 of reaction sequence 3.
(10) Isocitrate => cis-Aconitate. Reaction R01900 (acnA), as in step 2 of reaction sequence 3.
(11) cis-Aconitate => Citrate. Reaction R01325 (acnA), as in step 2 of reaction sequence 3.
(12) Citrate => (3S)-Citryl-CoA. Reaction R01322. No gene is listed for this step.
(13) (3S)-Citryl-CoA => Oxaloacetate + Acetyl-CoA. Reaction R00354. No gene is listed for this step.

Reaction sequence 12 (genes listed for only part of it):
(1) D-Gluconic acid => 2-Dehydro-3-deoxy-D-gluconate. Reaction R01538. No gene is listed for this step.
(2) 2-Dehydro-3-deoxy-D-gluconate => 2-Dehydro-3-deoxy-6-phospho-D-gluconate. ATP + 2-Dehydro-3-deoxy-D-gluconate <=> ADP + 2-Dehydro-3-deoxy-6-phospho-D-gluconate (R01541, EC 2.7.1.45). Catalysed by 2-dehydro-3-deoxygluconokinase: GMB29_08425, GMB29_13570, GMB29_25295.
(3) 2-Dehydro-3-deoxy-6-phospho-D-gluconate <=> D-Glyceraldehyde 3-phosphate + Pyruvate (R05605, EC 4.1.2.14). Catalysed by 2-dehydro-3-deoxyphosphogluconate aldolase / (4S)-4-hydroxy-2-oxoglutarate aldolase: eda (GMB29_08450), eda (GMB29_13575), eda (GMB29_22450).
(4) D-Glyceraldehyde 3-phosphate <=> 3-Phospho-D-glyceroyl phosphate. Reaction R01061 (gap, GMB29_10690, GMB29_20800), as in step 6 of reaction sequence 2. Alternatively: Reaction R01063 (GMB29_10690, GMB29_20800), as in step 6 of reaction sequence 2.
(5) 3-Phospho-D-glyceroyl phosphate <=> 3-Phospho-D-glycerate. Reaction R01512 (pgk), as in step 7 of reaction sequence 2.

Reaction sequence 13:
(1) Propanoyl-CoA => (S)-Methylmalonyl-CoA. ATP + Propanoyl-CoA + HCO3- <=> ADP + Orthophosphate + (S)-Methylmalonyl-CoA (R01859, EC 6.4.1.3). Catalysed by propionyl-CoA carboxylase beta subunit: GMB29_18920.
(2) (S)-Methylmalonyl-CoA => (R)-Methylmalonyl-CoA. (R)-Methylmalonyl-CoA <=> (S)-Methylmalonyl-CoA (R02765, EC 5.1.99.1). Catalysed by methylmalonyl-CoA/ethylmalonyl-CoA epimerase: mce (GMB29_18925).
(3) (R)-Methylmalonyl-CoA <=> Succinyl-CoA (R00833, EC 5.4.99.2). Catalysed by methylmalonyl-CoA mutase: scpA (GMB29_18970), GMB29_18975.

Further reactions:
- Acetyl-CoA => Malonyl-CoA. ATP + Acetyl-CoA + HCO3- <=> ADP + Orthophosphate + Malonyl-CoA (R00742, EC 6.4.1.2). Catalysed by acetyl-CoA carboxylase, biotin carboxylase subunit: accC (GMB29_09350), GMB29_13170, accC (GMB29_19125); acetyl-CoA carboxylase carboxyl transferase subunit alpha: accA (GMB29_20890); acetyl-CoA carboxylase carboxyl transferase subunit beta: GMB29_20895; acetyl-CoA carboxylase biotin carboxyl carrier protein: accB (GMB29_09345), GMB29_13155, accB (GMB29_19130).
- Crotonoyl-CoA <=> (S)-3-Hydroxybutanoyl-CoA. (S)-3-Hydroxybutanoyl-CoA <=> Crotonoyl-CoA + H2O (R03026, EC 4.2.1.150). Catalysed by short-chain-enoyl-CoA hydratase: GMB29_10430, GMB29_10600, GMB29_10605, GMB29_13425, GMB29_14600, GMB29_14655, GMB29_14670.
- (S)-3-Hydroxybutanoyl-CoA <=> Acetoacetyl-CoA. (S)-3-Hydroxybutanoyl-CoA + NAD+ <=> Acetoacetyl-CoA + NADH + H+ (R01975, EC 1.1.1.35). Catalysed by 3-hydroxyacyl-CoA dehydrogenase: GMB29_23175.
- Acetoacetyl-CoA <=> Acetyl-CoA. 2 Acetyl-CoA <=> CoA + Acetoacetyl-CoA (R00238, EC 2.3.1.9). Catalysed by acetyl-CoA C-acetyltransferase: GMB29_10065, GMB29_10450, GMB29_10610, GMB29_12295, GMB29_21845, GMB29_23545, GMB29_25780.
- (R)-3-Hydroxybutanoyl-CoA <=> Crotonoyl-CoA. (R)-3-Hydroxybutanoyl-CoA <=> Crotonoyl-CoA + H2O (R03027, EC 4.2.1.55). Catalysed by 3-hydroxybutyryl-CoA dehydratase: GMB29_11890, GMB29_20845.
- (2S)-Ethylmalonyl-CoA <=> (2R)-Ethylmalonyl-CoA (R09979, EC 5.1.99.1). Catalysed by methylmalonyl-CoA/ethylmalonyl-CoA epimerase: mce.
- Hydrogen peroxide => Oxygen. 2 Hydrogen peroxide <=> Oxygen + 2 H2O (R00009, EC 1.11.1.6). Catalysed by catalase: GMB29_03960, GMB29_14055, GMB29_26420.
- Glycine => L-Serine. 5,10-Methylenetetrahydrofolate + Glycine + H2O <=> Tetrahydrofolate + L-Serine (R00945, EC 2.1.2.1). Catalysed by glycine hydroxymethyltransferase: GMB29_06040, GMB29_25615.
- (S)-Malate <=> Pyruvate. (S)-Malate + NAD+ <=> Pyruvate + CO2 + NADH + H+ (R00214, EC 1.1.1.38). Catalysed by malate dehydrogenase (oxaloacetate-decarboxylating): GMB29_05660, GMB29_07515, GMB29_10705, GMB29_20905.
- Acetate => Acetyl-CoA. ATP + Acetate + CoA <=> AMP + Diphosphate + Acetyl-CoA (R00235, EC 6.2.1.1). Catalysed by acetyl-CoA synthetase: GMB29_21025, acsA (GMB29_21090).
- Formate + Tetrahydrofolate => 10-Formyltetrahydrofolate. Tetrahydrofolate + Formate + ATP <=> ADP + Orthophosphate + 10-Formyltetrahydrofolate (R00943, EC 6.3.4.3). Catalysed by formate--tetrahydrofolate ligase: GMB29_16070.
- 10-Formyltetrahydrofolate => 5,10-Methenyltetrahydrofolate. 5,10-Methenyltetrahydrofolate + H2O <=> 10-Formyltetrahydrofolate + H+ (R01655, EC 3.5.4.9). Catalysed by methylenetetrahydrofolate dehydrogenase (NADP+) / methenyltetrahydrofolate cyclohydrolase: folD (GMB29_19110).
- 5,10-Methenyltetrahydrofolate => 5,10-Methylenetetrahydrofolate. 5,10-Methylenetetrahydrofolate + NADP+ <=> 5,10-Methenyltetrahydrofolate + NADPH (R01220, EC 1.5.1.5). Catalysed by methylenetetrahydrofolate dehydrogenase (NADP+) / methenyltetrahydrofolate cyclohydrolase: folD.
- Propanoyl-CoA => Propenoyl-CoA. Electron-transferring flavoprotein + Propanoyl-CoA <=> Reduced electron-transferring flavoprotein + Propenoyl-CoA (R04432, EC 1.3.8.1). Catalysed by butyryl-CoA dehydrogenase: GMB29_13410, GMB29_25765.
- Oxaloacetate => Phosphoenolpyruvate. ATP + Oxaloacetate <=> ADP + Phosphoenolpyruvate + CO2 (R00341, EC 4.1.1.49). Catalysed by phosphoenolpyruvate carboxykinase (ATP): pckA (GMB29_10695), pckA (GMB29_21465).
- D-Ribose 5-phosphate <=> 5-Phospho-alpha-D-ribose 1-diphosphate. ATP + D-Ribose 5-phosphate <=> AMP + 5-Phospho-alpha-D-ribose 1-diphosphate (R01049, EC 2.7.6.1). Catalysed by ribose-phosphate pyrophosphokinase: GMB29_00315.
- 2-Oxoglutarate <=> L-Glutamate. L-Glutamate + NADP+ + H2O <=> 2-Oxoglutarate + Ammonia + NADPH + H+ (R00248, EC 1.4.1.3). Catalysed by glutamate dehydrogenase (NAD(P)+): GMB29_10215.
- (Z)-But-2-ene-1,2,3-tricarboxylate <=> (2S,3R)-3-Hydroxybutane-1,2,3-tricarboxylate. (2S,3R)-3-Hydroxybutane-1,2,3-tricarboxylate <=> (Z)-But-2-ene-1,2,3-tricarboxylate + H2O (R04425, EC 4.2.1.99). Catalysed by aconitate hydratase A / 2-methylisocitrate dehydratase: acnA.
- Pyruvate => Acetyl-CoA. Pyruvate + CoA + NAD+ <=> Acetyl-CoA + CO2 + NADH + H+ (R00209, EC 1.2.1.104). Catalysed by pyruvate dehydrogenase E1 component subunit alpha: pdhA (GMB29_18245); pyruvate dehydrogenase E1 component subunit beta: GMB29_18240; dihydrolipoyl dehydrogenase: lpdA; pyruvate dehydrogenase E2 component (dihydrolipoyllysine-residue acetyltransferase): GMB29_07585, GMB29_10970, GMB29_18235.
- Butanoyl-CoA => Crotonoyl-CoA. Butanoyl-CoA + FAD <=> FADH2 + Crotonoyl-CoA (R01175, EC 1.3.8.1). Catalysed by butyryl-CoA dehydrogenase: GMB29_13410, GMB29_25765.
- (S)-3-Hydroxybutanoyl-CoA <=> Acetoacetyl-CoA. (S)-3-Hydroxybutanoyl-CoA + NADP+ <=> Acetoacetyl-CoA + NADPH + H+ (R01976, EC 1.1.1.157). Catalysed by 3-hydroxybutyryl-CoA dehydrogenase: GMB29_10445, GMB29_10615, GMB29_13420, GMB29_14615, GMB29_14620, GMB29_25775.
- 2-Oxoglutarate => Succinyl-CoA. 2-Oxoglutarate + CoA + NAD+ <=> Succinyl-CoA + CO2 + NADH + H+ (R08549, EC 1.2.1.105). Catalysed by 2-oxoglutarate dehydrogenase E1 component: GMB29_05645, sucA; dihydrolipoyl dehydrogenase: lpdA; 2-oxoglutarate dehydrogenase E2 component (dihydrolipoamide succinyltransferase): odhB.
- alpha-D-Glucose 6-phosphate <=> beta-D-Fructose 6-phosphate (R02740, EC 5.3.1.9). Catalysed by glucose-6-phosphate isomerase: GMB29_08330, GMB29_22665; glucose-6-phosphate isomerase, archaeal: GMB29_22455.
- L-Serine => Ammonia + Pyruvate. L-Serine <=> Pyruvate + Ammonia (R00220, EC 4.3.1.17, 4.3.1.19). Catalysed by L-serine dehydratase: GMB29_06045, sdaAA (GMB29_06050), sdaAA (GMB29_15450), sdaAB (GMB29_15455); threonine dehydratase: ilvA (GMB29_16005), eutB (GMB29_22100).
- D-Gluconic acid => 6-Phospho-D-gluconate. ATP + D-Gluconic acid <=> ADP + 6-Phospho-D-gluconate (R01737, EC 2.7.1.12). Catalysed by gluconokinase: gntK (GMB29_04340), GMB29_07370.
- Formaldehyde => Formate. S-(Hydroxymethyl)glutathione + NAD+ <=> S-Formylglutathione + NADH + H+ (R06983, EC 1.1.1.284). Catalysed by S-(hydroxymethyl)glutathione dehydrogenase / alcohol dehydrogenase: GMB29_06400.
- Links beta-D-Glucose and D-Glucono-1,5-lactone. beta-D-Glucose + NAD+ <=> D-Glucono-1,5-lactone + NADH + H+ (R01520, EC 1.1.1.47). Catalysed by glucose 1-dehydrogenase: GMB29_06310.
- Links beta-D-Glucose and D-Glucono-1,5-lactone. beta-D-Glucose + NADP+ <=> D-Glucono-1,5-lactone + NADPH + H+ (R01521, EC 1.1.1.47). Catalysed by glucose 1-dehydrogenase: GMB29_06310.

The pathway described above: Carbon metabolism - Metabacillus sediminilitoris
KEGG pathway msem01200
Class: Pathway map

Carbon metabolism is the most basic aspect of life. This map presents an overall view of central carbon metabolism, where the number of carbons is shown for each compound denoted by a circle, excluding a cofactor (CoA, CoM, THF, or THMPT) that is replaced by an asterisk. The map contains carbon utilization pathways of glycolysis (map00010), pentose phosphate pathway (map00030), and citrate cycle (map00020), and six known carbon fixation pathways (map00710 and map00720) as well as some pathways of methane metabolism (map00680). The six carbon fixation pathways are: (1) reductive pentose phosphate cycle (Calvin cycle) in plants and cyanobacteria that perform oxygenic photosynthesis, (2) reductive citrate cycle in photosynthetic green sulfur bacteria and some chemolithoautotrophs, (3) 3-hydroxypropionate bi-cycle in photosynthetic green nonsulfur bacteria, two variants of 4-hydroxybutyrate pathways in Crenarchaeota called (4) hydroxypropionate-hydroxybutyrate cycle and (5) dicarboxylate-hydroxybutyrate cycle, and (6) reductive acetyl-CoA pathway in methanogenic bacteria.

Modules complete in this genome:
- Serine biosynthesis, glycerate-3P => serine (M00020)
- Cysteine biosynthesis, serine => cysteine (M00021)
- Formaldehyde assimilation, ribulose monophosphate pathway (M00345)
- Citrate cycle, first carbon oxidation, oxaloacetate => 2-oxoglutarate (M00010)
- Citrate cycle, second carbon oxidation, 2-oxoglutarate => oxaloacetate (M00011)
- Glyoxylate cycle (M00012)
- Glycolysis, core module involving three-carbon compounds (M00002)
- Pentose phosphate pathway (Pentose phosphate cycle) (M00004)
- PRPP biosynthesis, ribose-5P => PRPP (M00005)
- Pentose phosphate pathway, oxidative phase, glucose-6P => ribulose-5P (M00006)
- Glycolysis (Embden-Meyerhof pathway), glucose => pyruvate (M00001)
- Pentose phosphate pathway, non-oxidative phase, fructose-6P => ribose-5P (M00007)
- Citrate cycle (TCA cycle, Krebs cycle) (M00009)
- Glycine cleavage system (M00621)
- Phosphate acetyltransferase-acetate kinase pathway, acetyl-CoA => acetate (M00579)
- Pentose phosphate pathway, archaea, fructose-6P => ribose-5P (M00580)
- CAM (Crassulacean acid metabolism), dark (M00168)
- Pyruvate oxidation, pyruvate => acetyl-CoA (M00307)
